One subsystem of KBase model GCF_000785495.1, a genome-scale metabolic model of Pimelobacter simplex: 3 reactions and 3 genes.
The model file names no subsystems; reactions are grouped by the subsystem or pathway that their identifiers have in BiGG, VMH, KEGG or MetaCyc, so a group may be only a fragment of its pathway.

1. UDP-N-acetylmuramate:L-alanine ligase (ADP-forming), EC 6.3.2.8
   ATP + L-Alanine + UDP-MurNAc -> ADP + Phosphate + H+ + UDP-N-acetylmuramoyl-L-alanine  (cytosol)
   Genes: murC

2. UDP-N-acetylmuramoyl-L-alanine:D-glutamate ligase(ADP-forming), EC 6.3.2.9
   ATP + D-Glutamate + UDP-N-acetylmuramoyl-L-alanine -> ADP + Phosphate + H+ + UDP-N-acetylmuramoyl-L-alanyl-D-glutamate  (cytosol)
   Genes: murD

3. glutamate racemase, EC 5.1.1.3
   L-Glutamate <-> D-Glutamate  (cytosol)
   Genes: murI

Subsystem: D-Glutamine and D-glutamate metabolism